One subsystem of v4.1.2 (Halion1/dFBA-Y.lipo), a genome-scale metabolic model of Yarrowia lipolytica: 79 reactions and 17 genes.

reaction | equation | compartment | EC | gene rule | PMID
acetyl-CoA C-acyltransferase (palmitoyl-CoA) | 3-oxooctadecanoyl-CoA + coenzyme A → acetyl-CoA + palmitoyl-CoA | peroxisome | 2.3.1.16 | YALI0E18568g | -
acyl-CoA oxidase (hexadecanoyl-CoA) | oxygen + palmitoyl-CoA → hexadec-2-enoyl-CoA + hydrogen peroxide | peroxisome | 1.3.3.6 | YALI0D24750g | -
peroxisomal acyl-CoA thioesterase | H2O + palmitoyl-CoA → coenzyme A + H+ + palmitate | peroxisome | 3.1.2.2 | YALI0F14729g | 10092594
acetyl-CoA C-acyltransferase (tetracosanoyl-CoA) | 3-oxohexacosanoyl-CoA + coenzyme A → acetyl-CoA + tetracosanoyl-CoA | peroxisome | 2.3.1.16 | YALI0E18568g | -
acyl-CoA oxidase (tetracosanoyl-CoA) | oxygen + tetracosanoyl-CoA → hydrogen peroxide + trans-tetracos-2-enoyl-CoA | peroxisome | 1.3.3.6 | YALI0E32835g or YALI0E06567g or YALI0D24750g or YALI0C23859g or YALI0E27654g or YALI0F10857g | 12697341
acetyl-CoA C-acyltransferase (myristoyl-CoA) | 3-oxopalmitoyl-CoA + coenzyme A → acetyl-CoA + myristoyl-CoA | peroxisome | 2.3.1.16 | YALI0E18568g | -
acyl-CoA oxidase (tetradecanoyl-CoA) | myristoyl-CoA + oxygen → hydrogen peroxide + trans-tetradec-2-enoyl-CoA | peroxisome | 1.3.3.6 | YALI0D24750g | -
peroxisomal acyl-CoA thioesterase | H2O + myristoyl-CoA → coenzyme A + H+ + myristate | peroxisome | 3.1.2.2 | YALI0F14729g | 10092594
acetyl-CoA C-acyltransferase (lauroyl-CoA) | 3-oxotetradecanoyl-CoA + coenzyme A → acetyl-CoA + lauroyl-CoA | peroxisome | 2.3.1.16 | YALI0E18568g | -
acyl-CoA oxidase (dodecanoyl-CoA) | lauroyl-CoA + oxygen → hydrogen peroxide + trans-dodec-2-enoyl-CoA | peroxisome | 1.3.3.6 | YALI0D24750g | -
peroxisomal acyl-CoA thioesterase | H2O + lauroyl-CoA → coenzyme A + H+ + laurate | peroxisome | 3.1.2.2 | YALI0F14729g | 10092594
acetyl-CoA C-acyltransferase (octanoyl-CoA) | 3-oxodecanoyl-CoA + coenzyme A → acetyl-CoA + octanoyl-CoA | peroxisome | 2.3.1.16 | YALI0E18568g | -
peroxisomal acyl-CoA thioesterase | H2O + octanoyl-CoA → coenzyme A + H+ + octanoate | peroxisome | 3.1.2.2 | YALI0F14729g | 10092594
acyl-CoA oxidase (octanoyl-CoA) | octanoyl-CoA + oxygen → hydrogen peroxide + trans-oct-2-enoyl-CoA | peroxisome | 1.3.3.6 | YALI0D24750g or YALI0D27654g or YALI0C23859g | 12697341
acetyl-CoA C-acyltransferase (decanoyl-CoA) | 3-oxolauroyl-CoA + coenzyme A → acetyl-CoA + decanoyl-CoA | peroxisome | 2.3.1.16 | YALI0E18568g | -
acyl-CoA oxidase (decanoyl-CoA) | decanoyl-CoA + oxygen → hydrogen peroxide + trans-dec-2-enoyl-CoA | peroxisome | 1.3.3.6 | YALI0D24750g | -
peroxisomal acyl-CoA thioesterase | decanoyl-CoA + H2O → coenzyme A + decanoate + H+ | peroxisome | 3.1.2.2 | YALI0F14729g | 10092594
acyl-CoA oxidase (hexacosanoyl-CoA) | hexacosanoyl-CoA + oxygen → hydrogen peroxide + trans-hexacos-2-enoyl-CoA | peroxisome | 1.3.3.6 | YALI0D24750g | -
3-oxoacyl-ACP reductase (3-hydroxybutanoyl-ACP) | H+ + NADPH + acetoacetyl-ACP → NADP(+) + 3-hydroxybutanoyl-ACP | mitochondrion | 1.1.1.100 | YALI0C19965g or YALI0D05929g or YALI0F29975g | 9388293
3-oxoacyl-ACP reductase (3-hydroxyhexanoyl-ACP) | H+ + NADPH + 3-oxo-hexanoyl-ACP → NADP(+) + 3-hydroxyhexanoyl-ACP | mitochondrion | 1.1.1.100 | YALI0C19965g or YALI0D05929g or YALI0F29975g | 9388293
3-oxoacyl-ACP reductase (3-hydroxyoctanoyl-ACP) | H+ + NADPH + 3-oxo-octanoyl-ACP → NADP(+) + 3-hydroxyoctanoyl-ACP | mitochondrion | 1.1.1.100 | YALI0C19965g or YALI0D05929g or YALI0F29975g | 9388293
elongase I (3-oxotetradecanoyl-CoA) | lauroyl-CoA + malonyl-CoA + H+ → carbon dioxide + coenzyme A + 3-oxotetradecanoyl-CoA | endoplasmic reticulum membrane | 2.3.1.199 | YALI0B20196g | 22345606
B-ketoacyl-CoA reductase ((S)-3-hydroxytetradecanoyl-CoA) | H+ + 3-oxotetradecanoyl-CoA + NADPH → NADP(+) + (S)-3-hydroxytetradecanoyl-CoA | endoplasmic reticulum membrane | 1.1.1.330 | YALI0A06787g | 22345606
B-hydroxyacyl-CoA dehydratase (trans-tetradec-2-enoyl-CoA) | (S)-3-hydroxytetradecanoyl-CoA ⇌ H2O + trans-tetradec-2-enoyl-CoA | endoplasmic reticulum membrane | 4.2.1.134 | YALI0F11935g | 22345606
trans-2-enoyl-CoA reductase (n-C14:0CoA) | H+ + NADPH + trans-tetradec-2-enoyl-CoA → myristoyl-CoA + NADP(+) | endoplasmic reticulum membrane | 1.3.1.93 | YALI0A04983g | 22345606
elongase I (3-oxopalmitoyl-CoA) | malonyl-CoA + H+ + myristoyl-CoA → carbon dioxide + coenzyme A + 3-oxopalmitoyl-CoA | endoplasmic reticulum membrane | 2.3.1.199 | YALI0B20196g | 22345606
B-ketoacyl-CoA reductase ((S)-3-hydroxypalmitoyl-CoA) | H+ + 3-oxopalmitoyl-CoA + NADPH → NADP(+) + (S)-3-hydroxypalmitoyl-CoA | endoplasmic reticulum membrane | 1.1.1.330 | YALI0A06787g | 22345606
B-hydroxyacyl-CoA dehydratase (trans-hexadec-2-enoyl-CoA) | (S)-3-hydroxypalmitoyl-CoA ⇌ H2O + trans-hexadec-2-enoyl-CoA | endoplasmic reticulum membrane | 4.2.1.134 | YALI0F11935g | 22345606
trans-2-enoyl-CoA reductase (n-C16:0CoA) | H+ + NADPH + trans-hexadec-2-enoyl-CoA → palmitoyl-CoA + NADP(+) | endoplasmic reticulum membrane | 1.3.1.93 | YALI0A04983g | 22345606
elongase II (3-oxooctadecanoyl-CoA) | malonyl-CoA + H+ + palmitoyl-CoA → carbon dioxide + coenzyme A + 3-oxooctadecanoyl-CoA | endoplasmic reticulum membrane | 2.3.1.199 | YALI0B20196g | 22345606
B-ketoacyl-CoA reductase (3-hydroxyoctadecanoyl-CoA) | H+ + 3-oxooctadecanoyl-CoA + NADPH → NADP(+) + 3-hydroxyoctadecanoyl-CoA | endoplasmic reticulum membrane | 1.1.1.330 | YALI0A06787g | 22345606
B-hydroxyacyl-CoA dehydratase (trans-octadec-2-enoyl-CoA) | 3-hydroxyoctadecanoyl-CoA ⇌ H2O + trans-octadec-2-enoyl-CoA | endoplasmic reticulum membrane | 4.2.1.134 | YALI0F11935g | 22345606
trans-2-enoyl-CoA reductase (n-C18:0CoA) | H+ + NADPH + trans-octadec-2-enoyl-CoA → stearoyl-CoA + NADP(+) | endoplasmic reticulum membrane | 1.3.1.93 | YALI0A04983g | 22345606
elongase II or III (3-oxoicosanoyl-CoA) | malonyl-CoA + H+ + stearoyl-CoA → carbon dioxide + coenzyme A + 3-oxoicosanoyl-CoA | endoplasmic reticulum membrane | 2.3.1.199 | YALI0B20196g | 22345606
B-ketoacyl-CoA reductase (3-hydroxyicosanoyl-CoA) | H+ + 3-oxoicosanoyl-CoA + NADPH → NADP(+) + 3-hydroxyicosanoyl-CoA | endoplasmic reticulum membrane | 1.1.1.330 | YALI0A06787g | 22345606
B-hydroxyacyl-CoA dehydratase (trans-icos-2-enoyl-CoA) | 3-hydroxyicosanoyl-CoA ⇌ H2O + trans-icos-2-enoyl-CoA | endoplasmic reticulum membrane | 4.2.1.134 | YALI0F11935g | 22345606
trans-2-enoyl-CoA reductase (n-C20:0CoA) | H+ + NADPH + trans-icos-2-enoyl-CoA → icosanoyl-CoA + NADP(+) | endoplasmic reticulum membrane | 1.3.1.93 | YALI0A04983g | 22345606
elongase II or III (3-oxodocosanoyl-CoA) | malonyl-CoA + H+ + icosanoyl-CoA → carbon dioxide + coenzyme A + 3-oxodocosanoyl-CoA | endoplasmic reticulum membrane | 2.3.1.199 | YALI0B20196g | 22345606
B-ketoacyl-CoA reductase (3-hydroxydocosanoyl-CoA) | H+ + 3-oxodocosanoyl-CoA + NADPH → NADP(+) + 3-hydroxydocosanoyl-CoA | endoplasmic reticulum membrane | 1.1.1.330 | YALI0A06787g | 22345606
B-hydroxyacyl-CoA dehydratase (trans-docos-2-enoyl-CoA) | 3-hydroxydocosanoyl-CoA ⇌ H2O + trans-docos-2-enoyl-CoA | endoplasmic reticulum membrane | 4.2.1.134 | YALI0F11935g | 22345606
trans-2-enoyl-CoA reductase (n-C22:0CoA) | H+ + NADPH + trans-docos-2-enoyl-CoA → docosanoyl-CoA + NADP(+) | endoplasmic reticulum membrane | 1.3.1.93 | YALI0A04983g | 22345606
elongase II or III (3-oxotetracosanoyl-CoA) | malonyl-CoA + H+ + docosanoyl-CoA → carbon dioxide + coenzyme A + 3-oxotetracosanoyl-CoA | endoplasmic reticulum membrane | 2.3.1.199 | YALI0B20196g | 22345606
B-ketoacyl-CoA reductase (3-hydroxytetracosanoyl-CoA) | H+ + 3-oxotetracosanoyl-CoA + NADPH → NADP(+) + 3-hydroxytetracosanoyl-CoA | endoplasmic reticulum membrane | 1.1.1.330 | YALI0A06787g | 22345606
B-hydroxyacyl-CoA dehydratase (trans-tetracos-2-enoyl-CoA) | 3-hydroxytetracosanoyl-CoA ⇌ H2O + trans-tetracos-2-enoyl-CoA | endoplasmic reticulum membrane | 4.2.1.134 | YALI0F11935g | 22345606
trans-2-enoyl-CoA reductase (n-C24:0CoA) | H+ + NADPH + trans-tetracos-2-enoyl-CoA → tetracosanoyl-CoA + NADP(+) | endoplasmic reticulum membrane | 1.3.1.93 | YALI0A04983g | 22345606
elongase III (3-oxohexacosanoyl-CoA) | malonyl-CoA + H+ + tetracosanoyl-CoA → carbon dioxide + coenzyme A + 3-oxohexacosanoyl-CoA | endoplasmic reticulum membrane | 2.3.1.199 | YALI0B20196g | 22345606
B-ketoacyl-CoA reductase ((S)-3-hydroxyhexacosanoyl-CoA) | H+ + 3-oxohexacosanoyl-CoA + NADPH → NADP(+) + (S)-3-hydroxyhexacosanoyl-CoA | endoplasmic reticulum membrane | 1.1.1.330 | YALI0A06787g | 22345606
B-hydroxyacyl-CoA dehydratase (trans-hexacos-2-enoyl-CoA) | (S)-3-hydroxyhexacosanoyl-CoA ⇌ H2O + trans-hexacos-2-enoyl-CoA | endoplasmic reticulum membrane | 4.2.1.134 | YALI0F11935g | 22345606
trans-2-enoyl-CoA reductase (n-C26:0CoA) | H+ + NADPH + trans-hexacos-2-enoyl-CoA → NADP(+) + hexacosanoyl-CoA | endoplasmic reticulum membrane | 1.3.1.93 | YALI0A04983g | 22345606
stearoyl-CoA desaturase (n-C18:0CoA - n-C18:1CoA), ER membrane | H+ + stearoyl-CoA + oxygen + NADH → 2 H2O + NAD + oleoyl-CoA | endoplasmic reticulum membrane | 1.14.19.1 | YALI0C05951g | 22345606
palmitoyl-CoA desaturase (n-C16:0CoA - n-C16:1CoA), ER membrane | H+ + palmitoyl-CoA + oxygen + NADH → 2 H2O + palmitoleoyl-CoA + NAD | endoplasmic reticulum membrane | 1.14.19.1 | YALI0C05951g | 22345606
peroxisomal acyl-CoA thioesterase (16:1) | H2O + palmitoleoyl-CoA → coenzyme A + H+ + palmitoleate | peroxisome | 3.1.2.2 | YALI0F14729g | 16490786
peroxisomal acyl-CoA thioesterase (18:1) | H2O + oleoyl-CoA → coenzyme A + H+ + oleate | peroxisome | 3.1.2.2 | YALI0F14729g | 16490786
acyl-CoA oxidase (palmitoleoyl-CoA) | oxygen + palmitoleoyl-CoA → hydrogen peroxide + trans-2,cis-9-hexadecadienoyl-CoA | peroxisome | 1.3.3.6 | YALI0E32835g or YALI0E06567g or YALI0D24750g or YALI0C23859g or YALI0E27654g or YALI0F10857g | 12697341
acyl-CoA oxidase (oleoyl-CoA) | oleoyl-CoA + oxygen → hydrogen peroxide + trans-2,cis-9-octadecadienoyl-CoA | peroxisome | 1.3.3.6 | YALI0E32835g or YALI0E06567g or YALI0D24750g or YALI0C23859g or YALI0E27654g or YALI0F10857g | 12697341
acetyl-CoA C-acyltransferase (acetyl-CoA) | coenzyme A + acetoacetyl-CoA → 2 acetyl-CoA | peroxisome | 2.3.1.16 | YALI0E18568g | 12697341
acetyl-CoA C-acyltransferase (butanoyl-CoA) | coenzyme A + 3-oxohexanoyl-CoA → acetyl-CoA + butanoyl-CoA | peroxisome | 2.3.1.16 | YALI0E18568g | 12697341
peroxisomal acyl-CoA thioesterase (4:0) | H2O + butanoyl-CoA → coenzyme A + H+ + butyrate | peroxisome | 3.1.2.2 | YALI0F14729g | 16490786
acyl-CoA oxidase (butanoyl-CoA) | oxygen + butanoyl-CoA → hydrogen peroxide + trans-but-2-enoyl-CoA | peroxisome | 1.3.3.6 | YALI0D24750g or YALI0D27654g or YALI0C23859g | 12697341
acetyl-CoA C-acyltransferase (hexanoyl-CoA) | coenzyme A + 3-oxooctanoyl-CoA → acetyl-CoA + hexanoyl-CoA | peroxisome | 2.3.1.16 | YALI0E18568g | 12697341
peroxisomal acyl-CoA thioesterase (6:0) | H2O + hexanoyl-CoA → coenzyme A + H+ + hexanoate | peroxisome | 3.1.2.2 | YALI0F14729g | 16490786
acyl-CoA oxidase (hexanoyl-CoA) | oxygen + hexanoyl-CoA → hydrogen peroxide + trans-hex-2-enoyl-CoA | peroxisome | 1.3.3.6 | YALI0D24750g or YALI0D27654g or YALI0C23859g | 12697341
acetyl-CoA C-acyltransferase (stearoyl-CoA) | coenzyme A + 3-oxoicosanoyl-CoA → acetyl-CoA + stearoyl-CoA | peroxisome | 2.3.1.16 | YALI0E18568g | 12697341
acyl-CoA oxidase (octadecanoyl-CoA) | oxygen + stearoyl-CoA → hydrogen peroxide + trans-octadec-2-enoyl-CoA | peroxisome | 1.3.3.6 | YALI0D24750g | -
peroxisomal acyl-CoA thioesterase | H2O + stearoyl-CoA → coenzyme A + H+ + stearate | peroxisome | 3.1.2.2 | YALI0F14729g | 10092594
acetyl-CoA C-acyltransferase (icosanoyl-CoA) | coenzyme A + 3-oxodocosanoyl-CoA → acetyl-CoA + icosanoyl-CoA | peroxisome | 2.3.1.16 | YALI0E18568g | 12697341
acyl-CoA oxidase (icosanoyl-CoA) | oxygen + icosanoyl-CoA → hydrogen peroxide + trans-icos-2-enoyl-CoA | peroxisome | 1.3.3.6 | YALI0E32835g or YALI0E06567g or YALI0D24750g or YALI0C23859g or YALI0E27654g or YALI0F10857g | 12697341
acetyl-CoA C-acyltransferase (docosanoyl-CoA) | coenzyme A + 3-oxotetracosanoyl-CoA → acetyl-CoA + docosanoyl-CoA | peroxisome | 2.3.1.16 | YALI0E18568g | 12697341
acyl-CoA oxidase (docosanoyl-CoA) | oxygen + docosanoyl-CoA → hydrogen peroxide + trans-docos-2-enoyl-CoA | peroxisome | 1.3.3.6 | YALI0E32835g or YALI0E06567g or YALI0D24750g or YALI0C23859g or YALI0E27654g or YALI0F10857g | 12697341
acetyl-CoA C-acyltransferase (cis-tetradec-7-enoyl-CoA) | coenzyme A + 3-oxo-cis-hexadec-9-enoyl-CoA → acetyl-CoA + cis-tetradec-7-enoyl-CoA | peroxisome | 2.3.1.16 | YALI0E18568g | 12697341
acyl-CoA oxidase (cis-tetradec-7-enoyl-CoA) | oxygen + cis-tetradec-7-enoyl-CoA → hydrogen peroxide + trans-2,cis-7-tetradecadienoyl-CoA | peroxisome | 1.3.3.6 | YALI0E32835g or YALI0E06567g or YALI0D24750g or YALI0C23859g or YALI0E27654g or YALI0F10857g | 12697341
acetyl-CoA C-acyltransferase (cis-dodec-5-enoyl-CoA) | coenzyme A + 3-oxo-cis-tetradec-7-enoyl-CoA → acetyl-CoA + cis-dodec-5-enoyl-CoA | peroxisome | 2.3.1.16 | YALI0E18568g | 12697341
acyl-CoA oxidase (cis-dodec-5-enoyl-CoA) | oxygen + cis-dodec-5-enoyl-CoA → hydrogen peroxide + trans-2,cis-5-dodecadienoyl-CoA | peroxisome | 1.3.3.6 | YALI0E32835g or YALI0E06567g or YALI0D24750g or YALI0C23859g or YALI0E27654g or YALI0F10857g | 12697341
acetyl-CoA C-acyltransferase (cis-dec-3-enoyl-CoA) | coenzyme A + 3-oxo-cis-dodec-5-enoyl-CoA → acetyl-CoA + cis-dec-3-enoyl-CoA | peroxisome | 2.3.1.16 | YALI0E18568g | 12697341
acetyl-CoA C-acyltransferase (cis-hexadec-7-enoyl-CoA) | coenzyme A + 3-oxo-cis-octadec-9-enoyl-CoA → acetyl-CoA + cis-hexadec-7-enoyl-CoA | peroxisome | 2.3.1.16 | YALI0E18568g | 12697341
acyl-CoA oxidase (cis-hexadec-7-enoyl-CoA) | oxygen + cis-hexadec-7-enoyl-CoA → hydrogen peroxide + trans-2,cis-7-hexadecadienoyl-CoA | peroxisome | 1.3.3.6 | YALI0E32835g or YALI0E06567g or YALI0D24750g or YALI0C23859g or YALI0E27654g or YALI0F10857g | 12697341
acetyl-CoA C-acyltransferase (cis-tetradec-5-enoyl-CoA) | coenzyme A + 3-oxo-cis-hexadec-7-enoyl-CoA → acetyl-CoA + cis-tetradec-5-enoyl-CoA | peroxisome | 2.3.1.16 | YALI0E18568g | 12697341
acyl-CoA oxidase (cis-tetradec-5-enoyl-CoA) | oxygen + cis-tetradec-5-enoyl-CoA → hydrogen peroxide + trans-2,cis-5-tetradecadienoyl-CoA | peroxisome | 1.3.3.6 | YALI0E32835g or YALI0E06567g or YALI0D24750g or YALI0C23859g or YALI0E27654g or YALI0F10857g | 12697341
acetyl-CoA C-acyltransferase (cis-dodec-3-enoyl-CoA) | coenzyme A + 3-oxo-cis-tetradec-5-enoyl-CoA → acetyl-CoA + cis-dodec-3-enoyl-CoA | peroxisome | 2.3.1.16 | YALI0E18568g | 12697341

Subsystem: Biosynthesis of unsaturated fatty acids